A KEGG organism pathway
Organism: Wolbachia endosymbiont of Delia radicum (Prokaryotes > Bacteria > Alphaproteobacteria > Wolbachia)
Projected from a reference pathway through KEGG orthologs, so not all of it need apply to this organism.

[Reaction sequence 1 (genes listed for only part of it)]
Step 1: Tetrahydrofolate <=> 5,10-Methylenetetrahydrofolate. 5,10-Methylenetetrahydrofolate + Glycine + H2O <=> Tetrahydrofolate + L-Serine (R00945, EC 2.1.2.1). Catalysed by glycine hydroxymethyltransferase: L2227_05360.
Step 2: 5,10-Methylenetetrahydrofolate <=> 5,10-Methenyltetrahydrofolate. 5,10-Methylenetetrahydrofolate + NADP+ <=> 5,10-Methenyltetrahydrofolate + NADPH (R01220, EC 1.5.1.5). Catalysed by methylenetetrahydrofolate dehydrogenase (NADP+) / methenyltetrahydrofolate cyclohydrolase: folD (L2227_03135).
Step 3: 5,10-Methenyltetrahydrofolate <=> 10-Formyltetrahydrofolate. 5,10-Methenyltetrahydrofolate + H2O <=> 10-Formyltetrahydrofolate + H+ (R01655, EC 3.5.4.9). Catalysed by methylenetetrahydrofolate dehydrogenase (NADP+) / methenyltetrahydrofolate cyclohydrolase: folD.
Step 4: 10-Formyltetrahydrofolate <=> Tetrahydrofolate. Reaction R00943. No gene is listed for this step.

[Further reactions]
Dihydrofolate <=> Tetrahydrofolate. Tetrahydrofolate + NAD+ <=> Dihydrofolate + NADH + H+ (R00936, EC 1.5.1.3). Catalysed by dihydrofolate reductase: L2227_05180.
Dihydrofolate <=> Tetrahydrofolate. Tetrahydrofolate + NADP+ <=> Dihydrofolate + NADPH + H+ (R00939, EC 1.5.1.3). Catalysed by dihydrofolate reductase: L2227_05180.
5,10-Methylenetetrahydrofolate <=> Tetrahydrofolate. 5,10-Methylenetetrahydrofolate + dUMP + NADPH + H+ <=> Tetrahydrofolate + dTMP + NADP+ (R06613, EC 2.1.1.148). Catalysed by thymidylate synthase (FAD): thyX (L2227_05945).
5,10-Methenyltetrahydrofolate => Tetrahydrofolate. 5'-Phosphoribosylglycinamide + 5,10-Methenyltetrahydrofolate + H2O <=> 5'-Phosphoribosyl-N-formylglycinamide + Tetrahydrofolate (R04326, EC 2.1.2.2). Catalysed by phosphoribosylglycinamide formyltransferase 1: purN (L2227_07505).
10-Formyltetrahydrofolate => Tetrahydrofolate. L-Methionyl-tRNA + 10-Formyltetrahydrofolate <=> Tetrahydrofolate + N-Formylmethionyl-tRNA (R03940, EC 2.1.2.9). Catalysed by methionyl-tRNA formyltransferase: fmt (L2227_00515).
10-Formyltetrahydrofolate <=> Tetrahydrofolate. 10-Formyltetrahydrofolate + 5'-Phosphoribosylglycinamide <=> Tetrahydrofolate + 5'-Phosphoribosyl-N-formylglycinamide (R04325, EC 2.1.2.2). Catalysed by phosphoribosylglycinamide formyltransferase 1: purN.
10-Formyltetrahydrofolate <=> Tetrahydrofolate. 10-Formyltetrahydrofolate + 1-(5'-Phosphoribosyl)-5-amino-4-imidazolecarboxamide <=> Tetrahydrofolate + 1-(5'-Phosphoribosyl)-5-formamido-4-imidazolecarboxamide (R04560, EC 2.1.2.3). Catalysed by phosphoribosylaminoimidazolecarboxamide formyltransferase / IMP cyclohydrolase: purH (L2227_00505).
Folate => Tetrahydrofolate. Tetrahydrofolate + 2 NAD+ <=> Folate + 2 NADH + 2 H+ (R00937, EC 1.5.1.3). Catalysed by dihydrofolate reductase: L2227_05180.
Folate => Tetrahydrofolate. Tetrahydrofolate + 2 NADP+ <=> Folate + 2 NADPH + 2 H+ (R00940, EC 1.5.1.3). Catalysed by dihydrofolate reductase: L2227_05180.
Folate <=> Dihydrofolate. Dihydrofolate + NAD+ <=> Folate + NADH + H+ (R02235, EC 1.5.1.3). Catalysed by dihydrofolate reductase: L2227_05180.
Folate <=> Dihydrofolate. Dihydrofolate + NADP+ <=> Folate + NADPH + H+ (R02236, EC 1.5.1.3). Catalysed by dihydrofolate reductase: L2227_05180.

This pathway is One carbon pool by folate - Wolbachia endosymbiont of Delia radicum.
KEGG pathway wej00670
Class: Metabolism > Metabolism of cofactors and vitamins
